Pathway: Teichoic acid biosynthesis - Citrobacter sp. Y3
KEGG pathway ciy00552
Organism: Citrobacter sp. Y3 (Prokaryotes > Bacteria > Enterobacteria > Citrobacter)
The steps and any description are KEGG's general ones. This genome's genes are matched to them by orthology.
Only part of this genome's gene assignments is listed here.
Class: Metabolism > Glycan biosynthesis and metabolism

[Reactions]
  di-trans,poly-cis-Undecaprenyl diphosphate => di-trans,poly-cis-Undecaprenyl phosphate. di-trans,poly-cis-Undecaprenyl diphosphate + H2O <=> di-trans,poly-cis-Undecaprenyl phosphate + Orthophosphate (R05627, EC 3.6.1.27). Catalysed by undecaprenyl-diphosphatase: bacA (HAP28_03810); undecaprenyl-diphosphatase: ybjG (HAP28_08855).
  UDP-N-acetyl-D-glucosamine + di-trans,poly-cis-Undecaprenyl phosphate => N-Acetyl-alpha-D-glucosaminyl-diphospho-ditrans,octacis-undecaprenol. UDP-N-acetyl-D-glucosamine + di-trans,poly-cis-Undecaprenyl phosphate <=> N-Acetyl-alpha-D-glucosaminyl-diphospho-ditrans,octacis-undecaprenol + UMP (R12859, EC 2.7.8.33). Catalysed by UDP-GlcNAc:undecaprenyl-phosphate/decaprenyl-phosphate GlcNAc-1-phosphate transferase: wecA (HAP28_24915).
